Carbon metabolism - Corynebacterium urealyticum DSM 7111
KEGG pathway cua01200
Organism: Corynebacterium urealyticum DSM 7111 (Prokaryotes > Bacteria > Actinomycetota > Corynebacterium)
Derived from the reference map by orthology, which does not show that the pathway is active here.
Class: Pathway map

## Pentose phosphate pathway (Pentose phosphate cycle) (module M00004, complete in this genome)
(1) beta-D-Glucose 6-phosphate => D-Glucono-1,5-lactone 6-phosphate. beta-D-Glucose 6-phosphate + NADP+ <=> D-Glucono-1,5-lactone 6-phosphate + NADPH + H+ (R02736, EC 1.1.1.363, 1.1.1.49). Catalysed by glucose-6-phosphate 1-dehydrogenase: zwf (CU7111_0980). Alternatively: beta-D-Glucose 6-phosphate + NAD+ <=> D-Glucono-1,5-lactone 6-phosphate + NADH + H+ (R10907, EC 1.1.1.363). Catalysed by glucose-6-phosphate 1-dehydrogenase: zwf.
(2) D-Glucono-1,5-lactone 6-phosphate => 6-Phospho-D-gluconate. D-Glucono-1,5-lactone 6-phosphate + H2O <=> 6-Phospho-D-gluconate (R02035, EC 3.1.1.31). Catalysed by 6-phosphogluconolactonase: pgl (CU7111_0978).
(3) 6-Phospho-D-gluconate => D-Ribulose 5-phosphate. 6-Phospho-D-gluconate + NADP+ <=> D-Ribulose 5-phosphate + CO2 + NADPH + H+ (R01528, EC 1.1.1.44). Catalysed by 6-phosphogluconate dehydrogenase: gnd (CU7111_1047). Alternatively: 6-Phospho-D-gluconate + NAD+ <=> D-Ribulose 5-phosphate + CO2 + NADH + H+ (R10221, EC 1.1.1.343). Catalysed by 6-phosphogluconate dehydrogenase: gnd.
(4) D-Ribulose 5-phosphate <=> D-Xylulose 5-phosphate (R01529, EC 5.1.3.1). Catalysed by ribulose-phosphate 3-epimerase: rpe (CU7111_0964).
(5) From the product of step 3: D-Ribulose 5-phosphate <=> D-Ribose 5-phosphate. D-Ribose 5-phosphate <=> D-Ribulose 5-phosphate (R01056, EC 5.3.1.6). Catalysed by ribose 5-phosphate isomerase B: rpi (CU7111_1362).
(6) D-Ribose 5-phosphate + D-Xylulose 5-phosphate <=> Sedoheptulose 7-phosphate + D-Glyceraldehyde 3-phosphate. Sedoheptulose 7-phosphate + D-Glyceraldehyde 3-phosphate <=> D-Ribose 5-phosphate + D-Xylulose 5-phosphate (R01641, EC 2.2.1.1). Catalysed by transketolase: tkt (CU7111_0982).
(7) Sedoheptulose 7-phosphate + D-Glyceraldehyde 3-phosphate <=> D-Erythrose 4-phosphate + D-Fructose 6-phosphate (R08575, EC 2.2.1.2). Catalysed by transaldolase: tal (CU7111_0981).
(8) D-Erythrose 4-phosphate + D-Xylulose 5-phosphate <=> D-Fructose 6-phosphate + D-Glyceraldehyde 3-phosphate. D-Fructose 6-phosphate + D-Glyceraldehyde 3-phosphate <=> D-Erythrose 4-phosphate + D-Xylulose 5-phosphate (R01067, EC 2.2.1.1). Catalysed by transketolase: tkt.
(9) D-Fructose 6-phosphate <=> alpha-D-Glucose 6-phosphate. alpha-D-Glucose 6-phosphate <=> D-Fructose 6-phosphate (R13199, EC 5.3.1.9). Catalysed by glucose-6-phosphate isomerase: pgi (CU7111_1460).
(10) alpha-D-Glucose 6-phosphate <=> beta-D-Glucose 6-phosphate (R02739, EC 5.3.1.9). Catalysed by glucose-6-phosphate isomerase: pgi.

## Glycolysis (Embden-Meyerhof pathway), glucose => pyruvate (module M00001, complete in this genome)
(1) alpha-D-Glucose => alpha-D-Glucose 6-phosphate. ATP + alpha-D-Glucose <=> ADP + alpha-D-Glucose 6-phosphate (R01786, EC 2.7.1.2). Catalysed by glucokinase: glk (CU7111_1210). Alternatively: Polyphosphate + alpha-D-Glucose <=> Polyphosphate + alpha-D-Glucose 6-phosphate (R02189, EC 2.7.1.63). Catalysed by polyphosphate glucokinase: ppgK (CU7111_0888).
(2) alpha-D-Glucose 6-phosphate <=> D-Fructose 6-phosphate. Reaction R13199 (pgi), as in step 9 of module M00004.
(3) D-Fructose 6-phosphate => D-Fructose 1,6-bisphosphate. ATP + D-Fructose 6-phosphate <=> ADP + D-Fructose 1,6-bisphosphate (R00756, EC 2.7.1.11). Catalysed by ATP-dependent phosphofructokinase / diphosphate-dependent phosphofructokinase: pfkA (CU7111_0726).
(4) D-Fructose 1,6-bisphosphate <=> Glycerone phosphate + D-Glyceraldehyde 3-phosphate (R01068, EC 4.1.2.13). Catalysed by fructose-bisphosphate aldolase, class II: fda (CU7111_1723).
(5) Glycerone phosphate <=> D-Glyceraldehyde 3-phosphate. D-Glyceraldehyde 3-phosphate <=> Glycerone phosphate (R01015, EC 5.3.1.1). Catalysed by triosephosphate isomerase (TIM): tpi (CU7111_0976).
(6) D-Glyceraldehyde 3-phosphate <=> 3-Phospho-D-glyceroyl phosphate. D-Glyceraldehyde 3-phosphate + Orthophosphate + NAD+ <=> 3-Phospho-D-glyceroyl phosphate + NADH + H+ (R01061, EC 1.2.1.12). Catalysed by glyceraldehyde 3-phosphate dehydrogenase (phosphorylating): gapB (CU7111_0555), gapA (CU7111_0974).
(7) 3-Phospho-D-glyceroyl phosphate <=> 3-Phospho-D-glycerate. ATP + 3-Phospho-D-glycerate <=> ADP + 3-Phospho-D-glyceroyl phosphate (R01512, EC 2.7.2.3). Catalysed by phosphoglycerate kinase: pgk (CU7111_0975).
(8) 3-Phospho-D-glycerate <=> 2-Phospho-D-glycerate. 2-Phospho-D-glycerate <=> 3-Phospho-D-glycerate (R01518, EC 5.4.2.11). Catalysed by 2,3-bisphosphoglycerate-dependent phosphoglycerate mutase: gpmA (CU7111_0220).
(9) 2-Phospho-D-glycerate <=> Phosphoenolpyruvate. 2-Phospho-D-glycerate <=> Phosphoenolpyruvate + H2O (R00658, EC 4.2.1.11). Catalysed by enolase 1/2/3: eno (CU7111_0567).
(10) Phosphoenolpyruvate => Pyruvate. ATP + Pyruvate <=> ADP + Phosphoenolpyruvate (R00200, EC 2.7.1.40). Catalysed by pyruvate kinase: pyk (CU7111_1143).

## Citrate cycle (TCA cycle, Krebs cycle) (module M00009, complete in this genome)
(1) Acetyl-CoA + Oxaloacetate <=> Citrate. Citrate + CoA <=> Acetyl-CoA + H2O + Oxaloacetate (R00351, EC 2.3.3.1, 2.3.3.5). Catalysed by citrate synthase: CU7111_1501; 2-methylcitrate synthase: prpC (CU7111_0441).
(2) Citrate => Isocitrate. Citrate <=> cis-Aconitate + H2O (R01325, EC 4.2.1.3). Catalysed by aconitate hydratase: acn (CU7111_1003). Then: Isocitrate <=> cis-Aconitate + H2O (R01900, EC 4.2.1.3). Catalysed by aconitate hydratase: acn. Alternatively: Citrate <=> Isocitrate (R01324, EC 4.2.1.3). Catalysed by aconitate hydratase: acn.
(3) Isocitrate => 2-Oxoglutarate. Isocitrate + NADP+ <=> Oxalosuccinate + NADPH + H+ (R01899, EC 1.1.1.42). Catalysed by isocitrate dehydrogenase: icd (CU7111_0418). Then: Oxalosuccinate <=> 2-Oxoglutarate + CO2 (R00268, EC 1.1.1.42). Catalysed by isocitrate dehydrogenase: icd. Alternatively: Isocitrate + NADP+ <=> 2-Oxoglutarate + CO2 + NADPH + H+ (R00267, EC 1.1.1.42). Catalysed by isocitrate dehydrogenase: icd.
(4) 2-Oxoglutarate + Enzyme N6-(lipoyl)lysine => [Dihydrolipoyllysine-residue succinyltransferase] S-succinyldihydrolipoyllysine. 2-Oxoglutarate + Thiamin diphosphate <=> 3-Carboxy-1-hydroxypropyl-ThPP + CO2 (R00621, EC 1.2.4.2). Catalysed by multifunctional 2-oxoglutarate metabolism enzyme: sucA (CU7111_0667). Then: 3-Carboxy-1-hydroxypropyl-ThPP + Enzyme N6-(lipoyl)lysine <=> [Dihydrolipoyllysine-residue succinyltransferase] S-succinyldihydrolipoyllysine + Thiamin diphosphate (R03316, EC 1.2.4.2). Catalysed by multifunctional 2-oxoglutarate metabolism enzyme: sucA. Alternatively: 2-Oxoglutarate + Enzyme N6-(lipoyl)lysine <=> [Dihydrolipoyllysine-residue succinyltransferase] S-succinyldihydrolipoyllysine + CO2 (R01700, EC 1.2.4.2). Catalysed by multifunctional 2-oxoglutarate metabolism enzyme: sucA.
(5) [Dihydrolipoyllysine-residue succinyltransferase] S-succinyldihydrolipoyllysine => Succinyl-CoA + Enzyme N6-(dihydrolipoyl)lysine. Succinyl-CoA + Enzyme N6-(dihydrolipoyl)lysine <=> CoA + [Dihydrolipoyllysine-residue succinyltransferase] S-succinyldihydrolipoyllysine (R02570, EC 2.3.1.61). Catalysed by multifunctional 2-oxoglutarate metabolism enzyme: sucA.
(6) Enzyme N6-(dihydrolipoyl)lysine => Enzyme N6-(lipoyl)lysine. Enzyme N6-(dihydrolipoyl)lysine + NAD+ <=> Enzyme N6-(lipoyl)lysine + NADH + H+ (R07618, EC 1.8.1.4). Catalysed by dihydrolipoyl dehydrogenase: lpd (CU7111_1773).
(7) Succinyl-CoA <=> Succinate. Succinyl-CoA + Acetate <=> Acetyl-CoA + Succinate (R10343, EC 2.8.3.18). Catalysed by succinyl-CoA:acetate CoA-transferase: cat (CU7111_1546).
(8) Succinate <=> Fumarate. Quinone + Succinate <=> Hydroquinone + Fumarate (R02164, EC 1.3.5.1). Catalysed by succinate dehydrogenase flavoprotein subunit: sdhA (CU7111_0207); succinate dehydrogenase iron-sulfur subunit: sdhB (CU7111_0208); succinate dehydrogenase cytochrome b subunit: sdhC (CU7111_0206).
(9) Fumarate <=> (S)-Malate. (S)-Malate <=> Fumarate + H2O (R01082, EC 4.2.1.2). Catalysed by fumarate hydratase, class II: fum (CU7111_0604).
(10) (S)-Malate => Oxaloacetate. (S)-Malate + NAD+ <=> Oxaloacetate + NADH + H+ (R00342, EC 1.1.1.37). Catalysed by malate dehydrogenase: mdh (CU7111_1356). Alternatively: (S)-Malate + Quinone <=> Oxaloacetate + Hydroquinone (R00361, EC 1.1.5.4). Catalysed by malate dehydrogenase (quinone): mqo (CU7111_0828).

## Methylcitrate cycle (module M00982, complete in this genome)
(1) Oxaloacetate + Propanoyl-CoA <=> 2-Methylcitrate. 2-Methylcitrate + CoA <=> Propanoyl-CoA + Oxaloacetate + H2O (R00931, EC 2.3.3.5). Catalysed by 2-methylcitrate synthase: prpC.
(2) 2-Methylcitrate => 2-Methyl-trans-aconitate. Reaction R11263. No gene is listed for this step.
(3) 2-Methyl-trans-aconitate => (Z)-But-2-ene-1,2,3-tricarboxylate. Reaction R11264. No gene is listed for this step.
Alternative to steps 2-3: 2-Methylcitrate => (Z)-But-2-ene-1,2,3-tricarboxylate. 2-Methylcitrate <=> (Z)-But-2-ene-1,2,3-tricarboxylate + H2O (R04424, EC 4.2.1.79). Catalysed by 2-methylcitrate dehydratase: prpD (CU7111_0440).
(4) (Z)-But-2-ene-1,2,3-tricarboxylate <=> (2S,3R)-3-Hydroxybutane-1,2,3-tricarboxylate. (2S,3R)-3-Hydroxybutane-1,2,3-tricarboxylate <=> (Z)-But-2-ene-1,2,3-tricarboxylate + H2O (R04425, EC 4.2.1.99). Catalysed by aconitate hydratase A / 2-methylisocitrate dehydratase: acn.
(5) (2S,3R)-3-Hydroxybutane-1,2,3-tricarboxylate <=> Succinate. (2S,3R)-3-Hydroxybutane-1,2,3-tricarboxylate <=> Pyruvate + Succinate (R00409, EC 4.1.3.30). Catalysed by isocitrate/methylisocitrate lyase: aceA (CU7111_0198).
(6) Succinate <=> Fumarate. Reaction R02164 (sdhA, sdhB, sdhC), as in step 8 of module M00009.
(7) Fumarate <=> (S)-Malate. Reaction R01082 (fum), as in step 9 of module M00009.
(8) (S)-Malate => Oxaloacetate. Reaction R00342 (mdh), as in step 10 of module M00009. Alternatively: Reaction R00361 (mqo), as in step 10 of module M00009.

## Glyoxylate cycle (module M00012, complete in this genome)
(1) Acetyl-CoA + Oxaloacetate <=> Citrate. Reaction R00351 (CU7111_1501, prpC), as in step 1 of module M00009.
(2) Citrate => cis-Aconitate. Reaction R01325 (acn), as in step 2 of module M00009.
(3) cis-Aconitate => Isocitrate. Reaction R01900 (acn), as in step 2 of module M00009.
(4) Isocitrate => Glyoxylate. Isocitrate <=> Succinate + Glyoxylate (R00479, EC 4.1.3.1). Catalysed by isocitrate/methylisocitrate lyase: aceA.
(5) Acetyl-CoA + Glyoxylate <=> (S)-Malate. (S)-Malate + CoA <=> Acetyl-CoA + H2O + Glyoxylate (R00472, EC 2.3.3.9). Catalysed by malate synthase: aceB (CU7111_0203).
(6) (S)-Malate <=> Oxaloacetate. Reaction R00342 (mdh), as in step 10 of module M00009.

## Glycine cleavage system (module M00621, complete in this genome)
(1) Glycine + Lipoylprotein <=> [Protein]-S8-aminomethyldihydrolipoyllysine + CO2 (R03425, EC 1.4.4.2). Catalysed by glycine cleavage system P protein (glycine dehydrogenase): gcvP (CU7111_1732).
(2) [Protein]-S8-aminomethyldihydrolipoyllysine + Tetrahydrofolate <=> Dihydrolipoylprotein + 5,10-Methylenetetrahydrofolate + Ammonia (R04125, EC 2.1.2.10). Catalysed by glycine cleavage system T protein (aminomethyltransferase): gcvT (CU7111_1731).
(3) Dihydrolipoylprotein => Lipoylprotein. Dihydrolipoylprotein + NAD+ <=> Lipoylprotein + NADH + H+ (R03815, EC 1.8.1.4). Catalysed by dihydrolipoyl dehydrogenase: lpd.
(4) From the substrate of step 2: Glycine + Tetrahydrofolate => Ammonia + 5,10-Methylenetetrahydrofolate. Glycine + Tetrahydrofolate + NAD+ <=> 5,10-Methylenetetrahydrofolate + Ammonia + CO2 + NADH + H+ (R01221, EC 1.4.1.27). Catalysed by glycine cleavage system P protein (glycine dehydrogenase): gcvP; dihydrolipoyl dehydrogenase: lpd; glycine cleavage system T protein (aminomethyltransferase): gcvT; glycine cleavage system H protein: gcvH (CU7111_1730).

## Serine biosynthesis, glycerate-3P => serine (module M00020, complete in this genome)
(1) 3-Phospho-D-glycerate => 3-Phosphonooxypyruvate. 3-Phospho-D-glycerate + NAD+ <=> 3-Phosphonooxypyruvate + NADH + H+ (R01513, EC 1.1.1.95). Catalysed by D-3-phosphoglycerate dehydrogenase / 2-oxoglutarate reductase: serA (CU7111_0745).
(2) 3-Phosphonooxypyruvate => O-Phospho-L-serine. O-Phospho-L-serine + 2-Oxoglutarate <=> 3-Phosphonooxypyruvate + L-Glutamate (R04173, EC 2.6.1.52). Catalysed by phosphoserine aminotransferase: serC (CU7111_1502).
(3) O-Phospho-L-serine => L-Serine. O-Phospho-L-serine + H2O <=> L-Serine + Orthophosphate (R00582, EC 3.1.3.3). Catalysed by phosphoserine phosphatase: CU7111_1428.

## Cysteine biosynthesis, serine => cysteine (module M00021, complete in this genome)
(1) L-Serine => O-Acetyl-L-serine. L-Serine + Acetyl-CoA <=> O-Acetyl-L-serine + CoA (R00586, EC 2.3.1.30). Catalysed by serine O-acetyltransferase: cysE (CU7111_1536).
(2) O-Acetyl-L-serine + Hydrogen sulfide => L-Cysteine. O-Acetyl-L-serine + Hydrogen sulfide <=> L-Cysteine + Acetate (R00897, EC 2.5.1.47). Catalysed by cysteine synthase: cysK (CU7111_1535).

## Phosphate acetyltransferase-acetate kinase pathway, acetyl-CoA => acetate (module M00579, complete in this genome)
(1) Acetyl-CoA <=> Acetyl phosphate. Acetyl-CoA + Orthophosphate <=> CoA + Acetyl phosphate (R00230, EC 2.3.1.8). Catalysed by phosphate acetyltransferase: pta (CU7111_1677).
(2) Acetyl phosphate <=> Acetate. ATP + Acetate <=> ADP + Acetyl phosphate (R00315, EC 2.7.2.1). Catalysed by acetate kinase: ack (CU7111_1676).

## Reductive pentose phosphate cycle (Calvin cycle) (module M00165, partly present)
(1) CO2 + D-Ribulose 1,5-bisphosphate => 3-Phospho-D-glycerate. Reaction R00024. No gene is listed for this step.
(2) 3-Phospho-D-glycerate <=> 3-Phospho-D-glyceroyl phosphate. Reaction R01512 (pgk), as in step 7 of module M00001.
(3) 3-Phospho-D-glyceroyl phosphate <=> D-Glyceraldehyde 3-phosphate. Reaction R01061 (gapB, gapA), as in step 6 of module M00001.
(4) D-Glyceraldehyde 3-phosphate <=> Glycerone phosphate. Reaction R01015 (tpi), as in step 5 of module M00001.
(5) D-Glyceraldehyde 3-phosphate + Glycerone phosphate <=> D-Fructose 1,6-bisphosphate. Reaction R01068 (fda), as in step 4 of module M00001.
(6) D-Fructose 1,6-bisphosphate => D-Fructose 6-phosphate. D-Fructose 1,6-bisphosphate + H2O <=> D-Fructose 6-phosphate + Orthophosphate (R00762, EC 3.1.3.11). Catalysed by fructose-1,6-bisphosphatase II: fbp (CU7111_0605).
(7) D-Fructose 6-phosphate + D-Glyceraldehyde 3-phosphate <=> D-Erythrose 4-phosphate + D-Xylulose 5-phosphate. Reaction R01067 (tkt), as in step 8 of module M00004.
(8) D-Erythrose 4-phosphate + Glycerone phosphate => Sedoheptulose 1,7-bisphosphate. Sedoheptulose 1,7-bisphosphate <=> Glycerone phosphate + D-Erythrose 4-phosphate (R01829, EC 4.1.2.13). Catalysed by fructose-bisphosphate aldolase, class II: fda.
(9) From the product of step 7: D-Erythrose 4-phosphate + D-Fructose 6-phosphate <=> Sedoheptulose 7-phosphate + D-Glyceraldehyde 3-phosphate. Reaction R08575 (tal), as in step 7 of module M00004.
(10) From the product of step 8: Sedoheptulose 1,7-bisphosphate => Sedoheptulose 7-phosphate. Reaction R01845. No gene is listed for this step.
(11) Sedoheptulose 7-phosphate + D-Glyceraldehyde 3-phosphate <=> D-Ribose 5-phosphate + D-Xylulose 5-phosphate. Reaction R01641 (tkt), as in step 6 of module M00004.
(12) D-Ribose 5-phosphate <=> D-Ribulose 5-phosphate. Reaction R01056 (rpi), as in step 5 of module M00004.
(13) From the product of step 11: D-Xylulose 5-phosphate <=> D-Ribulose 5-phosphate. Reaction R01529 (rpe), as in step 4 of module M00004.
(14) D-Ribulose 5-phosphate => D-Ribulose 1,5-bisphosphate. Reaction R01523. No gene is listed for this step.

## Further reactions
Acetyl-CoA => Malonyl-CoA. ATP + Acetyl-CoA + HCO3- <=> ADP + Orthophosphate + Malonyl-CoA (R00742, EC 6.4.1.2). Catalysed by acetyl-CoA/propionyl-CoA/long-chain acyl-CoA carboxylase, biotin carboxylase, biotin carboxyl carrier protein: accBC1 (CU7111_0439), accBC2 (CU7111_1522).
3-Hydroxypropionyl-CoA => Propenoyl-CoA. 3-Hydroxypropionyl-CoA <=> Propenoyl-CoA + H2O (R03045, EC 4.2.1.17). Catalysed by 3-hydroxyacyl-CoA dehydrogenase / enoyl-CoA hydratase / 3-hydroxybutyryl-CoA epimerase: fadB1 (CU7111_0185).
Propanoyl-CoA => (S)-Methylmalonyl-CoA. ATP + Propanoyl-CoA + HCO3- <=> ADP + Orthophosphate + (S)-Methylmalonyl-CoA (R01859, EC 6.4.1.3). Catalysed by acetyl-CoA/propionyl-CoA/long-chain acyl-CoA carboxylase, biotin carboxylase, biotin carboxyl carrier protein: accBC1, accBC2; propionyl-CoA/long-chain acyl-CoA carboxylase carboxyl transferase subunit: accD2 (CU7111_0444).
Crotonoyl-CoA <=> (S)-3-Hydroxybutanoyl-CoA. (S)-3-Hydroxybutanoyl-CoA <=> Crotonoyl-CoA + H2O (R03026, EC 4.2.1.17). Catalysed by 3-hydroxyacyl-CoA dehydrogenase / enoyl-CoA hydratase / 3-hydroxybutyryl-CoA epimerase: fadB1.
(S)-3-Hydroxybutanoyl-CoA <=> Acetoacetyl-CoA. (S)-3-Hydroxybutanoyl-CoA + NAD+ <=> Acetoacetyl-CoA + NADH + H+ (R01975, EC 1.1.1.35). Catalysed by 3-hydroxyacyl-CoA dehydrogenase / enoyl-CoA hydratase / 3-hydroxybutyryl-CoA epimerase: fadB1.
Acetoacetyl-CoA <=> Acetyl-CoA. 2 Acetyl-CoA <=> CoA + Acetoacetyl-CoA (R00238, EC 2.3.1.9). Catalysed by acetyl-CoA C-acetyltransferase: fadA1 (CU7111_0186), fadA2 (CU7111_0517), fadA3 (CU7111_1116).
Hydrogen peroxide => Oxygen. 2 Hydrogen peroxide <=> Oxygen + 2 H2O (R00009, EC 1.11.1.6). Catalysed by catalase: katA (CU7111_1815).
Glycine => L-Serine. 5,10-Methylenetetrahydrofolate + Glycine + H2O <=> Tetrahydrofolate + L-Serine (R00945, EC 2.1.2.1). Catalysed by glycine hydroxymethyltransferase: glyA (CU7111_0596).
Formate + Tetrahydrofolate => 10-Formyltetrahydrofolate. Tetrahydrofolate + Formate + ATP <=> ADP + Orthophosphate + 10-Formyltetrahydrofolate (R00943, EC 6.3.4.3). Catalysed by formate--tetrahydrofolate ligase: fhs (CU7111_1067).
10-Formyltetrahydrofolate => 5,10-Methenyltetrahydrofolate. 5,10-Methenyltetrahydrofolate + H2O <=> 10-Formyltetrahydrofolate + H+ (R01655, EC 3.5.4.9). Catalysed by methylenetetrahydrofolate dehydrogenase (NADP+) / methenyltetrahydrofolate cyclohydrolase: folD (CU7111_0413).
5,10-Methenyltetrahydrofolate => 5,10-Methylenetetrahydrofolate. 5,10-Methylenetetrahydrofolate + NADP+ <=> 5,10-Methenyltetrahydrofolate + NADPH (R01220, EC 1.5.1.5). Catalysed by methylenetetrahydrofolate dehydrogenase (NADP+) / methenyltetrahydrofolate cyclohydrolase: folD.
5,10-Methylenetetrahydrofolate => 5-Methyltetrahydrofolate. 5-Methyltetrahydrofolate + NAD+ <=> 5,10-Methylenetetrahydrofolate + NADH + H+ (R07168, EC 1.5.1.54). Catalysed by methylenetetrahydrofolate reductase (NADH): CU7111_1200.
Propanoyl-CoA => Propenoyl-CoA. Propanoyl-CoA + Oxygen <=> Propenoyl-CoA + Hydrogen peroxide (R12356, EC 1.3.3.6). Catalysed by acyl-CoA oxidase: CU7111_1778.
D-Ribose 5-phosphate <=> 5-Phospho-alpha-D-ribose 1-diphosphate. ATP + D-Ribose 5-phosphate <=> AMP + 5-Phospho-alpha-D-ribose 1-diphosphate (R01049, EC 2.7.6.1). Catalysed by ribose-phosphate pyrophosphokinase: prsA (CU7111_0559).
Pyruvate => Acetyl-CoA. Pyruvate + CoA + NAD+ <=> Acetyl-CoA + CO2 + NADH + H+ (R00209, EC 1.2.1.104). Catalysed by pyruvate dehydrogenase E1 component: aceE (CU7111_1285); dihydrolipoyl dehydrogenase: lpd; pyruvate dehydrogenase E2 component (dihydrolipoyllysine-residue acetyltransferase): aceF (CU7111_1229).
Butanoyl-CoA => Crotonoyl-CoA. Butanoyl-CoA + FAD <=> FADH2 + Crotonoyl-CoA (R01175, EC 1.3.3.6). Catalysed by acyl-CoA oxidase: CU7111_1778.
(S)-3-Hydroxybutanoyl-CoA <=> Acetoacetyl-CoA. (S)-3-Hydroxybutanoyl-CoA + NADP+ <=> Acetoacetyl-CoA + NADPH + H+ (R01976, EC 1.1.1.157). Catalysed by 3-hydroxybutyryl-CoA dehydrogenase: CU7111_0577, fadB2 (CU7111_1327).
2-Oxoglutarate => Succinyl-CoA. 2-Oxoglutarate + CoA + NAD+ <=> Succinyl-CoA + CO2 + NADH + H+ (R08549, EC 1.2.1.105). Catalysed by dihydrolipoyl dehydrogenase: lpd; multifunctional 2-oxoglutarate metabolism enzyme: sucA.
alpha-D-Glucose 6-phosphate <=> beta-D-Fructose 6-phosphate (R02740, EC 5.3.1.9). Catalysed by glucose-6-phosphate isomerase: pgi.
L-Serine => Ammonia + Pyruvate. L-Serine <=> Pyruvate + Ammonia (R00220, EC 4.3.1.19). Catalysed by threonine dehydratase: ilvA (CU7111_0720).
D-Gluconic acid => 6-Phospho-D-gluconate. ATP + D-Gluconic acid <=> ADP + 6-Phospho-D-gluconate (R01737, EC 2.7.1.12). Catalysed by gluconokinase: gntK (CU7111_1548).

## Modules complete in this genome
Serine biosynthesis, glycerate-3P => serine (M00020)
Cysteine biosynthesis, serine => cysteine (M00021)
Citrate cycle, first carbon oxidation, oxaloacetate => 2-oxoglutarate (M00010)
Citrate cycle, second carbon oxidation, 2-oxoglutarate => oxaloacetate (M00011)
Glyoxylate cycle (M00012)
Glycolysis, core module involving three-carbon compounds (M00002)
Pentose phosphate pathway (Pentose phosphate cycle) (M00004)
PRPP biosynthesis, ribose-5P => PRPP (M00005)
Pentose phosphate pathway, oxidative phase, glucose-6P => ribulose-5P (M00006)
Glycolysis (Embden-Meyerhof pathway), glucose => pyruvate (M00001)
Pentose phosphate pathway, non-oxidative phase, fructose-6P => ribose-5P (M00007)
Citrate cycle (TCA cycle, Krebs cycle) (M00009)
Glycine cleavage system (M00621)
Phosphate acetyltransferase-acetate kinase pathway, acetyl-CoA => acetate (M00579)
Pyruvate oxidation, pyruvate => acetyl-CoA (M00307)
Methylcitrate cycle (M00982)
